# Carbon metabolism - Glycine max (soybean)
KEGG pathway gmx01200
Organism: Glycine max (soybean) (Eukaryotes > Plants > Eudicots > Pea family)
Derived from the reference map by orthology, which does not show that the pathway is active here.
Class: Pathway map

Carbon metabolism is the most basic aspect of life. This map presents an overall view of central carbon metabolism, where the number of carbons is shown for each compound denoted by a circle, excluding a cofactor (CoA, CoM, THF, or THMPT) that is replaced by an asterisk. The map contains carbon utilization pathways of glycolysis (map00010), pentose phosphate pathway (map00030), and citrate cycle (map00020), and six known carbon fixation pathways (map00710 and map00720) as well as some pathways of methane metabolism (map00680). The six carbon fixation pathways are: (1) reductive pentose phosphate cycle (Calvin cycle) in plants and cyanobacteria that perform oxygenic photosynthesis, (2) reductive citrate cycle in photosynthetic green sulfur bacteria and some chemolithoautotrophs, (3) 3-hydroxypropionate bi-cycle in photosynthetic green nonsulfur bacteria, two variants of 4-hydroxybutyrate pathways in Crenarchaeota called (4) hydroxypropionate-hydroxybutyrate cycle and (5) dicarboxylate-hydroxybutyrate cycle, and (6) reductive acetyl-CoA pathway in methanogenic bacteria.

## Reductive pentose phosphate cycle (Calvin cycle) (module M00165, complete in this genome)
(1) CO2 + D-Ribulose 1,5-bisphosphate => 3-Phospho-D-glycerate. D-Ribulose 1,5-bisphosphate + CO2 + H2O <=> 2 3-Phospho-D-glycerate (R00024, EC 4.1.1.39). Catalysed by ribulose-bisphosphate carboxylase large chain: rbcL (3989271); ribulose-bisphosphate carboxylase small chain: RBCS1 (100500504), 100527679, RBCS2 (100794277), 547605.
(2) 3-Phospho-D-glycerate <=> 3-Phospho-D-glyceroyl phosphate. ATP + 3-Phospho-D-glycerate <=> ADP + 3-Phospho-D-glyceroyl phosphate (R01512, EC 2.7.2.3). Catalysed by phosphoglycerate kinase: 100778356, 100795933, 100796458, 100801951, 100802480.
(3) 3-Phospho-D-glyceroyl phosphate <=> D-Glyceraldehyde 3-phosphate. D-Glyceraldehyde 3-phosphate + Orthophosphate + NAD+ <=> 3-Phospho-D-glyceroyl phosphate + NADH + H+ (R01061, EC 1.2.1.12). Catalysed by glyceraldehyde 3-phosphate dehydrogenase (phosphorylating): GAPC1 (100037457), 100781161, 100782924, 100783902, 100789951, 100794095, 100804853, 100807342, 100810217, GAPDH (547514). Alternatively: D-Glyceraldehyde 3-phosphate + Orthophosphate + NADP+ <=> 3-Phospho-D-glyceroyl phosphate + NADPH + H+ (R01063, EC 1.2.1.13). Catalysed by glyceraldehyde-3-phosphate dehydrogenase (NADP+) (phosphorylating): 100806482, 100815649, 732571, 732655.
(4) D-Glyceraldehyde 3-phosphate <=> Glycerone phosphate (R01015, EC 5.3.1.1). Catalysed by triosephosphate isomerase (TIM): 100796274, 100798459, 100799358, 100812398, 100819824, 547761.
(5) D-Glyceraldehyde 3-phosphate + Glycerone phosphate <=> D-Fructose 1,6-bisphosphate. D-Fructose 1,6-bisphosphate <=> Glycerone phosphate + D-Glyceraldehyde 3-phosphate (R01068, EC 4.1.2.13). Catalysed by fructose-bisphosphate aldolase, class I: 100527532, 100775844, 100778363, 100783089, 100786504, 100792394, 100795446, 100798677, 100802732, 100815070, 100818383, 100818915, FBA (547751).
(6) D-Fructose 1,6-bisphosphate => D-Fructose 6-phosphate. D-Fructose 1,6-bisphosphate + H2O <=> D-Fructose 6-phosphate + Orthophosphate (R00762, EC 3.1.3.11). Catalysed by fructose-1,6-bisphosphatase I: 100787135, 100793620, 100797157, 100799873, 100807451, 100812684, 100815616, 100815943, FBP (547809).
(7) D-Fructose 6-phosphate + D-Glyceraldehyde 3-phosphate <=> D-Erythrose 4-phosphate + D-Xylulose 5-phosphate (R01067, EC 2.2.1.1). Catalysed by transketolase: 100781676, 100805786, 100818028.
(8) D-Erythrose 4-phosphate + Glycerone phosphate => Sedoheptulose 1,7-bisphosphate. Sedoheptulose 1,7-bisphosphate <=> Glycerone phosphate + D-Erythrose 4-phosphate (R01829, EC 4.1.2.13). Catalysed by fructose-bisphosphate aldolase, class I: 100527532, 100775844, 100778363, 100783089, 100786504, 100792394, 100795446, 100798677, 100802732, 100815070, 100818383, 100818915, FBA.
(9) From the product of step 7: D-Erythrose 4-phosphate + D-Fructose 6-phosphate <=> Sedoheptulose 7-phosphate + D-Glyceraldehyde 3-phosphate. Sedoheptulose 7-phosphate + D-Glyceraldehyde 3-phosphate <=> D-Erythrose 4-phosphate + D-Fructose 6-phosphate (R08575, EC 2.2.1.2). Catalysed by transaldolase: 100789900, 100792138, 100792885, 100797142, 100800377, 100806367, 100807267, 100811673, 100813545, 100816075, 102659644, 106795612, 106795613.
(10) From the product of step 8: Sedoheptulose 1,7-bisphosphate => Sedoheptulose 7-phosphate. Sedoheptulose 1,7-bisphosphate + H2O <=> Sedoheptulose 7-phosphate + Orthophosphate (R01845, EC 3.1.3.37). Catalysed by sedoheptulose-bisphosphatase: 100786122, 100788090.
(11) Sedoheptulose 7-phosphate + D-Glyceraldehyde 3-phosphate <=> D-Ribose 5-phosphate + D-Xylulose 5-phosphate (R01641, EC 2.2.1.1). Catalysed by transketolase: 100781676, 100805786, 100818028.
(12) D-Ribose 5-phosphate <=> D-Ribulose 5-phosphate (R01056, EC 5.3.1.6). Catalysed by ribose 5-phosphate isomerase A: 100781866, 100783936, 100790894, 100792666, 100795150.
(13) From the product of step 11: D-Xylulose 5-phosphate <=> D-Ribulose 5-phosphate. D-Ribulose 5-phosphate <=> D-Xylulose 5-phosphate (R01529, EC 5.1.3.1). Catalysed by ribulose-phosphate 3-epimerase: 100500085, 100527490, 100786514, 100817791.
(14) D-Ribulose 5-phosphate => D-Ribulose 1,5-bisphosphate. ATP + D-Ribulose 5-phosphate <=> ADP + D-Ribulose 1,5-bisphosphate (R01523, EC 2.7.1.19). Catalysed by phosphoribulokinase: 100777515, 100807126.

## Photorespiration (module M00532, complete in this genome)
(1) D-Ribulose 1,5-bisphosphate => 2-Phosphoglycolate + 3-Phospho-D-glycerate. D-Ribulose 1,5-bisphosphate + Oxygen <=> 3-Phospho-D-glycerate + 2-Phosphoglycolate (R03140, EC 4.1.1.39). Catalysed by ribulose-bisphosphate carboxylase large chain: rbcL; ribulose-bisphosphate carboxylase small chain: RBCS1, 100527679, RBCS2, 547605.
(2) 2-Phosphoglycolate => Glycolate. 2-Phosphoglycolate + H2O <=> Glycolate + Orthophosphate (R01334, EC 3.1.3.18). Catalysed by phosphoglycolate phosphatase: 100305976, 100798113, 100820476.
(3) Glycolate + Oxygen <=> Glyoxylate + Hydrogen peroxide (R00475, EC 1.1.3.15). Catalysed by (S)-2-hydroxy-acid oxidase: 100170730, 100170736, 100777153, 100782977, 100798419, 100798937, 100800520, 102666369, 102670034, 121172669, 121173714.
(4) Hydrogen peroxide => Oxygen. 2 Hydrogen peroxide <=> Oxygen + 2 H2O (R00009, EC 1.11.1.6). Catalysed by catalase: CAT3 (100037447), CAT5 (100037448), CAT1 (547510), CAT4 (547511).
(5) From the product of step 3: Glyoxylate + L-Glutamate => 2-Oxoglutarate + Glycine. Glycine + 2-Oxoglutarate <=> Glyoxylate + L-Glutamate (R00372, EC 2.6.1.4, 2.6.1.44). Catalysed by alanine-glyoxylate transaminase / (R)-3-amino-2-methylpropionate-pyruvate transaminase: 100170733, 100170738, 100780526, 100797583, 100804017, 100819821; alanine-glyoxylate transaminase / serine-glyoxylate transaminase / serine-pyruvate transaminase: 100786630, 732565; glutamate--glyoxylate aminotransferase: ALAAT2 (100127414), 100787173.
Alternative to step 5: Glyoxylate => Glycine. L-Alanine + Glyoxylate <=> Pyruvate + Glycine (R00369, EC 2.6.1.44). Catalysed by alanine-glyoxylate transaminase / (R)-3-amino-2-methylpropionate-pyruvate transaminase: 100170733, 100170738, 100780526, 100797583, 100804017, 100819821; alanine-glyoxylate transaminase / serine-glyoxylate transaminase / serine-pyruvate transaminase: 100786630, 732565; glutamate--glyoxylate aminotransferase: ALAAT2, 100787173.
(6) Glycine => L-Serine. 5,10-Methylenetetrahydrofolate + Glycine + H2O <=> Tetrahydrofolate + L-Serine (R00945, EC 2.1.2.1). Catalysed by glycine hydroxymethyltransferase: SHMT (100305380), 100305381, 100499634, 100499635, 100776419, 100779843, 100793208, 100799472, 100810926, 100812952, 100815417, 100816213.
(7) L-Serine + Glyoxylate <=> Hydroxypyruvate + Glycine (R00588, EC 2.6.1.45). Catalysed by alanine-glyoxylate transaminase / serine-glyoxylate transaminase / serine-pyruvate transaminase: 100786630, 732565.
(8) Hydroxypyruvate => D-Glycerate. D-Glycerate + NAD+ <=> Hydroxypyruvate + NADH + H+ (R01388, EC 1.1.1.29, 1.1.1.81). Catalysed by glycerate dehydrogenase: 547640, P42-1 (548099); glyoxylate/hydroxypyruvate reductase: 100776237, 100776772, 100812243. Alternatively: D-Glycerate + NADP+ <=> Hydroxypyruvate + NADPH + H+ (R01392, EC 1.1.1.79, 1.1.1.81). Catalysed by glyoxylate/hydroxypyruvate reductase: 100776237, 100776772, 100812243; glyoxylate/succinic semialdehyde reductase: 100781928, 100802847, 100817216.
(9) D-Glycerate => 3-Phospho-D-glycerate. ATP + D-Glycerate <=> ADP + 3-Phospho-D-glycerate (R01514, EC 2.7.1.31). Catalysed by D-glycerate 3-kinase: 100806896, 100820573.
(10) From the product of step 7: Glycine => Ammonia. Glycine + Tetrahydrofolate + NAD+ <=> 5,10-Methylenetetrahydrofolate + Ammonia + CO2 + NADH + H+ (R01221, EC 1.4.1.27). Catalysed by glycine cleavage system P protein (glycine dehydrogenase): 100777528, 100795673, 100814366, 100819714; dihydrolipoyl dehydrogenase: 100776304, 100782004, 100788043, 100803176, 100809578, 547523; glycine cleavage system T protein (aminomethyltransferase): 100778188, 100800509, 100804288, 100809241; glycine cleavage system H protein: 100305815, 100306654, 100785811, 100792708, 100796561.

## Pentose phosphate pathway (Pentose phosphate cycle) (module M00004, complete in this genome)
(1) beta-D-Glucose 6-phosphate => D-Glucono-1,5-lactone 6-phosphate. beta-D-Glucose 6-phosphate + NADP+ <=> D-Glucono-1,5-lactone 6-phosphate + NADPH + H+ (R02736, EC 1.1.1.363, 1.1.1.49). Catalysed by glucose-6-phosphate 1-dehydrogenase: 100777353, 100780018, 100793462, 100793694, 100796541, 100801945, 100806107, 100811075, 100815891, G6PDH (100817852). Alternatively: beta-D-Glucose 6-phosphate + NAD+ <=> D-Glucono-1,5-lactone 6-phosphate + NADH + H+ (R10907, EC 1.1.1.363). Catalysed by glucose-6-phosphate 1-dehydrogenase: 100777353, 100780018, 100793462, 100793694, 100796541, 100801945, 100806107, 100811075, 100815891, G6PDH.
(2) D-Glucono-1,5-lactone 6-phosphate => 6-Phospho-D-gluconate. D-Glucono-1,5-lactone 6-phosphate + H2O <=> 6-Phospho-D-gluconate (R02035, EC 3.1.1.31). Catalysed by 6-phosphogluconolactonase: 100792737, 100794078, 100803687, 100804571, 100806593, 100809411.
(3) 6-Phospho-D-gluconate => D-Ribulose 5-phosphate. 6-Phospho-D-gluconate + NADP+ <=> D-Ribulose 5-phosphate + CO2 + NADPH + H+ (R01528, EC 1.1.1.44). Catalysed by 6-phosphogluconate dehydrogenase: 100796103, 100799034, 100803740, 100818789, 106794441, GND (547455). Alternatively: 6-Phospho-D-gluconate + NAD+ <=> D-Ribulose 5-phosphate + CO2 + NADH + H+ (R10221, EC 1.1.1.343). Catalysed by 6-phosphogluconate dehydrogenase: 100796103, 100799034, 100803740, 100818789, 106794441, GND.
(4) D-Ribulose 5-phosphate <=> D-Xylulose 5-phosphate. Reaction R01529 (100500085, 100527490, 100786514, 100817791), as in step 13 of module M00165.
(5) From the product of step 3: D-Ribulose 5-phosphate <=> D-Ribose 5-phosphate. Reaction R01056 (100781866, 100783936, 100790894, 100792666, 100795150), as in step 12 of module M00165.
(6) D-Ribose 5-phosphate + D-Xylulose 5-phosphate <=> Sedoheptulose 7-phosphate + D-Glyceraldehyde 3-phosphate. Reaction R01641 (100781676, 100805786, 100818028), as in step 11 of module M00165.
(7) Sedoheptulose 7-phosphate + D-Glyceraldehyde 3-phosphate <=> D-Erythrose 4-phosphate + D-Fructose 6-phosphate. Reaction R08575 (100789900, 100792138, 100792885, 100797142, 100800377, 100806367, 100807267, 100811673, 100813545, 100816075, 102659644, 106795612, 106795613), as in step 9 of module M00165.
(8) D-Erythrose 4-phosphate + D-Xylulose 5-phosphate <=> D-Fructose 6-phosphate + D-Glyceraldehyde 3-phosphate. Reaction R01067 (100781676, 100805786, 100818028), as in step 7 of module M00165.
(9) D-Fructose 6-phosphate <=> alpha-D-Glucose 6-phosphate. alpha-D-Glucose 6-phosphate <=> D-Fructose 6-phosphate (R13199, EC 5.3.1.9). Catalysed by glucose-6-phosphate isomerase: 100791285, 100791496, 100798134, 100807719, 100809452, 100814915, 100818441.
(10) alpha-D-Glucose 6-phosphate <=> beta-D-Glucose 6-phosphate (R02739, EC 5.3.1.9). Catalysed by glucose-6-phosphate isomerase: 100791285, 100791496, 100798134, 100807719, 100809452, 100814915, 100818441.

## Glycolysis (Embden-Meyerhof pathway), glucose => pyruvate (module M00001, complete in this genome)
(1) alpha-D-Glucose => alpha-D-Glucose 6-phosphate. ATP + alpha-D-Glucose <=> ADP + alpha-D-Glucose 6-phosphate (R01786, EC 2.7.1.1). Catalysed by hexokinase: 100776994, 100782127, 100783175, 100783774, 100783775, 100786100, 100786385, 100790064, 100796939, 100796995, 100808324, 100813589, 100817266, 100819464.
(2) alpha-D-Glucose 6-phosphate <=> D-Fructose 6-phosphate. Reaction R13199 (100791285, 100791496, 100798134, 100807719, 100809452, 100814915, 100818441), as in step 9 of module M00004.
(3) D-Fructose 6-phosphate => D-Fructose 1,6-bisphosphate. ATP + D-Fructose 6-phosphate <=> ADP + D-Fructose 1,6-bisphosphate (R00756, EC 2.7.1.11). Catalysed by 6-phosphofructokinase 1: 100776597, 100780164, 100782166, 100793844, 100793883, 100794539, 100795344, 100796614, 100796769, 100798766, 100803139, 100807957, 100815278, 100818755, 100820495.
(4) D-Fructose 1,6-bisphosphate <=> Glycerone phosphate + D-Glyceraldehyde 3-phosphate. Reaction R01068 (100527532, 100775844, 100778363, 100783089, 100786504, 100792394, 100795446, 100798677, 100802732, 100815070, 100818383, 100818915, FBA), as in step 5 of module M00165.
(5) Glycerone phosphate <=> D-Glyceraldehyde 3-phosphate. Reaction R01015 (100796274, 100798459, 100799358, 100812398, 100819824, 547761), as in step 4 of module M00165.
(6) D-Glyceraldehyde 3-phosphate <=> 3-Phospho-D-glyceroyl phosphate. Reaction R01061 (GAPC1, 100781161, 100782924, 100783902, 100789951, 100794095, 100804853, 100807342, 100810217, GAPDH), as in step 3 of module M00165. Alternatively: Reaction R01063 (100806482, 100815649, 732571, 732655), as in step 3 of module M00165.
(7) 3-Phospho-D-glyceroyl phosphate <=> 3-Phospho-D-glycerate. Reaction R01512 (100778356, 100795933, 100796458, 100801951, 100802480), as in step 2 of module M00165.
(8) 3-Phospho-D-glycerate <=> 2-Phospho-D-glycerate. 2-Phospho-D-glycerate <=> 3-Phospho-D-glycerate (R01518, EC 5.4.2.11, 5.4.2.12). Catalysed by 2,3-bisphosphoglycerate-dependent phosphoglycerate mutase: 100777582, 100784422, 100790852, 100802621, 100804183; 2,3-bisphosphoglycerate-independent phosphoglycerate mutase: 100794734, 100820155; 2,3-bisphosphoglycerate-dependent phosphoglycerate mutase: 100802260, 100804369.
(9) 2-Phospho-D-glycerate <=> Phosphoenolpyruvate. 2-Phospho-D-glycerate <=> Phosphoenolpyruvate + H2O (R00658, EC 4.2.1.11). Catalysed by enolase 1/2/3: 100787451, 100787663, 100789125, 100803925, 100806538, 100809646, 100811084, 100811302, 106794167, 547752.
(10) Phosphoenolpyruvate => Pyruvate. ATP + Pyruvate <=> ADP + Phosphoenolpyruvate (R00200, EC 2.7.1.40). Catalysed by pyruvate kinase: 100037452, 100776984, 100780404, 100780644, 100781158, 100787043, 100790331, 100790371, 100797214, 100799747, 100801466, 100802271, 100803036, 100804313, 100807615, 100807864, 100809327, 100815822, 100818193, 102667965, PK3 (547689), 547791.

## Citrate cycle (TCA cycle, Krebs cycle) (module M00009, complete in this genome)
(1) Acetyl-CoA + Oxaloacetate <=> Citrate. Citrate + CoA <=> Acetyl-CoA + H2O + Oxaloacetate (R00351, EC 2.3.3.1). Catalysed by citrate synthase: 100170739, 100499624, 100775180, 100781418, 100784332, 100805556.
(2) Citrate => Isocitrate. Citrate <=> cis-Aconitate + H2O (R01325, EC 4.2.1.3). Catalysed by aconitate hydratase: 100499625, 100778506, 100793264, 100794803, 100810088, 100811955. Then: Isocitrate <=> cis-Aconitate + H2O (R01900, EC 4.2.1.3). Catalysed by aconitate hydratase: 100499625, 100778506, 100793264, 100794803, 100810088, 100811955. Alternatively: Citrate <=> Isocitrate (R01324, EC 4.2.1.3). Catalysed by aconitate hydratase: 100499625, 100778506, 100793264, 100794803, 100810088, 100811955.
(3) Isocitrate => 2-Oxoglutarate. Isocitrate + NADP+ <=> Oxalosuccinate + NADPH + H+ (R01899, EC 1.1.1.42). Catalysed by isocitrate dehydrogenase: 100786103, IDH (100791166), 100816688, 100819151, IDH1 (606295). Then: Oxalosuccinate <=> 2-Oxoglutarate + CO2 (R00268, EC 1.1.1.42). Catalysed by isocitrate dehydrogenase: 100786103, IDH, 100816688, 100819151, IDH1. Alternatively: Isocitrate + NADP+ <=> 2-Oxoglutarate + CO2 + NADPH + H+ (R00267, EC 1.1.1.42). Catalysed by isocitrate dehydrogenase: 100786103, IDH, 100816688, 100819151, IDH1. Alternatively: Isocitrate + NAD+ <=> 2-Oxoglutarate + CO2 + NADH + H+ (R00709, EC 1.1.1.41). Catalysed by isocitrate dehydrogenase (NAD+): 100777867, 100778831, 100781465, 100790110, 100800050, 100811326.
(4) 2-Oxoglutarate + Enzyme N6-(lipoyl)lysine => [Dihydrolipoyllysine-residue succinyltransferase] S-succinyldihydrolipoyllysine. 2-Oxoglutarate + Thiamin diphosphate <=> 3-Carboxy-1-hydroxypropyl-ThPP + CO2 (R00621, EC 1.2.4.2). Catalysed by 2-oxoglutarate dehydrogenase E1 component: 100781680, 100786978, 100816277. Then: 3-Carboxy-1-hydroxypropyl-ThPP + Enzyme N6-(lipoyl)lysine <=> [Dihydrolipoyllysine-residue succinyltransferase] S-succinyldihydrolipoyllysine + Thiamin diphosphate (R03316, EC 1.2.4.2). Catalysed by 2-oxoglutarate dehydrogenase E1 component: 100781680, 100786978, 100816277. Alternatively: 2-Oxoglutarate + Enzyme N6-(lipoyl)lysine <=> [Dihydrolipoyllysine-residue succinyltransferase] S-succinyldihydrolipoyllysine + CO2 (R01700, EC 1.2.4.2). Catalysed by 2-oxoglutarate dehydrogenase E1 component: 100781680, 100786978, 100816277.
(5) [Dihydrolipoyllysine-residue succinyltransferase] S-succinyldihydrolipoyllysine => Succinyl-CoA + Enzyme N6-(dihydrolipoyl)lysine. Succinyl-CoA + Enzyme N6-(dihydrolipoyl)lysine <=> CoA + [Dihydrolipoyllysine-residue succinyltransferase] S-succinyldihydrolipoyllysine (R02570, EC 2.3.1.61). Catalysed by 2-oxoglutarate dehydrogenase E2 component (dihydrolipoamide succinyltransferase): 100799149, 100813488.
(6) Enzyme N6-(dihydrolipoyl)lysine => Enzyme N6-(lipoyl)lysine. Enzyme N6-(dihydrolipoyl)lysine + NAD+ <=> Enzyme N6-(lipoyl)lysine + NADH + H+ (R07618, EC 1.8.1.4). Catalysed by dihydrolipoyl dehydrogenase: 100776304, 100782004, 100788043, 100803176, 100809578, 547523.
(7) Succinyl-CoA <=> Succinate. GTP + Succinate + CoA <=> GDP + Orthophosphate + Succinyl-CoA (R00432, EC 6.2.1.4). Catalysed by succinyl-CoA synthetase alpha subunit: 100782001, 100815484; succinyl-CoA synthetase beta subunit: 100527938, 100790952. Alternatively: ITP + Succinate + CoA <=> IDP + Orthophosphate + Succinyl-CoA (R00727, EC 6.2.1.4). Catalysed by succinyl-CoA synthetase alpha subunit: 100782001, 100815484; succinyl-CoA synthetase beta subunit: 100527938, 100790952.
(8) Succinate <=> Fumarate. Quinone + Succinate <=> Hydroquinone + Fumarate (R02164, EC 1.3.5.1). Catalysed by succinate dehydrogenase (ubiquinone) flavoprotein subunit: 100802169, 100803020, 100818379; succinate dehydrogenase (ubiquinone) iron-sulfur subunit: 100796630, 100815377, 102661752; succinate dehydrogenase (ubiquinone) cytochrome b560 subunit: 100499683, 100527396; succinate dehydrogenase (ubiquinone) subunit 4: 100500565, 100779728.
(9) Fumarate <=> (S)-Malate. (S)-Malate <=> Fumarate + H2O (R01082, EC 4.2.1.2). Catalysed by fumarate hydratase, class II: 100810850, 100813552, 100819617.
(10) (S)-Malate <=> Oxaloacetate. (S)-Malate + NAD+ <=> Oxaloacetate + NADH + H+ (R00342, EC 1.1.1.37). Catalysed by malate dehydrogenase: 100783188, 100811402, 547963; malate dehydrogenase: 100170735, 100777296, 100783173, 100799793, 100814078, 100814425, 106797956, MDH-1 (606509), 732641.

## C4-dicarboxylic acid cycle, NAD - malic enzyme type (module M00171, complete in this genome)
(1) Phosphoenolpyruvate => Oxaloacetate. Orthophosphate + Oxaloacetate <=> H2O + Phosphoenolpyruvate + CO2 (R00345, EC 4.1.1.31). Catalysed by phosphoenolpyruvate carboxylase: 100785020, PPC1 (100805069), 100807407, 100812219, 100820574, PEPC7 (547456), PEPC17 (547755), PEPC4 (547756), PEPC16 (547769).
(2) Oxaloacetate <=> L-Aspartate. L-Aspartate + 2-Oxoglutarate <=> Oxaloacetate + L-Glutamate (R00355, EC 2.6.1.1). Catalysed by aspartate aminotransferase, cytoplasmic: 100804162, AAT (547509); aspartate aminotransferase, mitochondrial: 100814593, 547813.
(3) L-Aspartate <=> Oxaloacetate. Reaction R00355 (100804162, AAT, 100814593, 547813), as in step 2 of module M00171.
(4) Oxaloacetate <=> (S)-Malate. Reaction R00342 (100783188, 100811402, 547963, 100170735, 100777296, 100783173, 100799793, 100814078, 100814425, 106797956, MDH-1, 732641), as in step 10 of module M00009.
(5) (S)-Malate <=> Pyruvate. (S)-Malate + NAD+ <=> Pyruvate + CO2 + NADH + H+ (R00214, EC 1.1.1.39). Catalysed by malate dehydrogenase (decarboxylating): 100775394, 100795823, 100799344, 100806545, 100811081.
(6) Pyruvate <=> L-Alanine. L-Alanine + 2-Oxoglutarate <=> Pyruvate + L-Glutamate (R00258, EC 2.6.1.2). Catalysed by alanine transaminase: ALAAT1 (100127413), 100776235; glutamate--glyoxylate aminotransferase: ALAAT2, 100787173.
(7) L-Alanine <=> Pyruvate. Reaction R00258 (ALAAT1, 100776235, ALAAT2, 100787173), as in step 6 of module M00171.
(8) Pyruvate => Phosphoenolpyruvate. ATP + Pyruvate + Orthophosphate <=> AMP + Phosphoenolpyruvate + Diphosphate (R00206, EC 2.7.9.1). Catalysed by pyruvate, orthophosphate dikinase: 100786435, 100797319.

## Glyoxylate cycle (module M00012, complete in this genome)
(1) Acetyl-CoA + Oxaloacetate <=> Citrate. Reaction R00351 (100170739, 100499624, 100775180, 100781418, 100784332, 100805556), as in step 1 of module M00009.
(2) Citrate => cis-Aconitate. Reaction R01325 (100499625, 100778506, 100793264, 100794803, 100810088, 100811955), as in step 2 of module M00009.
(3) cis-Aconitate => Isocitrate. Reaction R01900 (100499625, 100778506, 100793264, 100794803, 100810088, 100811955), as in step 2 of module M00009.
(4) Isocitrate => Glyoxylate. Isocitrate <=> Succinate + Glyoxylate (R00479, EC 4.1.3.1). Catalysed by isocitrate/methylisocitrate lyase: ICL (100782793), ICL1 (100789036).
(5) Acetyl-CoA + Glyoxylate <=> (S)-Malate. (S)-Malate + CoA <=> Acetyl-CoA + H2O + Glyoxylate (R00472, EC 2.3.3.9). Catalysed by malate synthase: 100782820, 100813906, MS (732628).
(6) (S)-Malate <=> Oxaloacetate. Reaction R00342 (100783188, 100811402, 547963, 100170735, 100777296, 100783173, 100799793, 100814078, 100814425, 106797956, MDH-1, 732641), as in step 10 of module M00009.

## C4-dicarboxylic acid cycle, NADP - malic enzyme type (module M00172, complete in this genome)
(1) Phosphoenolpyruvate => Oxaloacetate. Reaction R00345 (100785020, PPC1, 100807407, 100812219, 100820574, PEPC7, PEPC17, PEPC4, PEPC16), as in step 1 of module M00171.
(2) Oxaloacetate <=> (S)-Malate. (S)-Malate + NADP+ <=> Oxaloacetate + NADPH + H+ (R00343, EC 1.1.1.82). Catalysed by malate dehydrogenase (NADP+): 100305890, 100782567.
(3) (S)-Malate <=> Pyruvate + CO2. (S)-Malate + NADP+ <=> Pyruvate + CO2 + NADPH + H+ (R00216, EC 1.1.1.40). Catalysed by malate dehydrogenase (oxaloacetate-decarboxylating)(NADP+): 100782096, 100784112, 100785718, 100791514, 100796117, 100800844, 100801564, 100804607, 100818219.
(4) Pyruvate => Phosphoenolpyruvate. Reaction R00206 (100786435, 100797319), as in step 8 of module M00171.

## Glycine cleavage system (module M00621, complete in this genome)
(1) Glycine + Lipoylprotein <=> [Protein]-S8-aminomethyldihydrolipoyllysine + CO2 (R03425, EC 1.4.4.2). Catalysed by glycine cleavage system P protein (glycine dehydrogenase): 100777528, 100795673, 100814366, 100819714.
(2) [Protein]-S8-aminomethyldihydrolipoyllysine + Tetrahydrofolate <=> Dihydrolipoylprotein + 5,10-Methylenetetrahydrofolate + Ammonia (R04125, EC 2.1.2.10). Catalysed by glycine cleavage system T protein (aminomethyltransferase): 100778188, 100800509, 100804288, 100809241.
(3) Dihydrolipoylprotein => Lipoylprotein. Dihydrolipoylprotein + NAD+ <=> Lipoylprotein + NADH + H+ (R03815, EC 1.8.1.4). Catalysed by dihydrolipoyl dehydrogenase: 100776304, 100782004, 100788043, 100803176, 100809578, 547523.
(4) From the substrate of step 2: Glycine + Tetrahydrofolate => Ammonia + 5,10-Methylenetetrahydrofolate. Reaction R01221 (100777528, 100795673, 100814366, 100819714, 100776304, 100782004, 100788043, 100803176, 100809578, 547523, 100778188, 100800509, 100804288, 100809241, 100305815, 100306654, 100785811, 100792708, 100796561), as in step 10 of module M00532.

## Serine biosynthesis, glycerate-3P => serine (module M00020, complete in this genome)
(1) 3-Phospho-D-glycerate => 3-Phosphonooxypyruvate. 3-Phospho-D-glycerate + NAD+ <=> 3-Phosphonooxypyruvate + NADH + H+ (R01513, EC 1.1.1.95). Catalysed by D-3-phosphoglycerate dehydrogenase / 2-oxoglutarate reductase: 100793819, 100806526, 100808771, 100817949, 100819264.
(2) 3-Phosphonooxypyruvate => O-Phospho-L-serine. O-Phospho-L-serine + 2-Oxoglutarate <=> 3-Phosphonooxypyruvate + L-Glutamate (R04173, EC 2.6.1.52). Catalysed by phosphoserine aminotransferase: 100779355, 100795286, 100798600.
(3) O-Phospho-L-serine => L-Serine. O-Phospho-L-serine + H2O <=> L-Serine + Orthophosphate (R00582, EC 3.1.3.3). Catalysed by phosphoserine phosphatase: 100789869, 100814193.

## Cysteine biosynthesis, serine => cysteine (module M00021, complete in this genome)
(1) L-Serine => O-Acetyl-L-serine. L-Serine + Acetyl-CoA <=> O-Acetyl-L-serine + CoA (R00586, EC 2.3.1.30). Catalysed by serine O-acetyltransferase: 100775449, 100778586, 100779106, 100796461, 100806181, 100812677, 100815091, 100816378, 100820316, 547632, SAT1 (606507).
(2) O-Acetyl-L-serine + Hydrogen sulfide => L-Cysteine. O-Acetyl-L-serine + Hydrogen sulfide <=> L-Cysteine + Acetate (R00897, EC 2.5.1.47). Catalysed by cysteine synthase: OAS-TL1 (100101865), OAS-TL2 (100101866), OAS-TL6 (100101867), OAS-TL4 (100101900), OAS-TL7 (100101909), 100775420, 100794958, 100799081, 100804065, 100813180, 100815330, 100818242, 547631; L-3-cyanoalanine synthase/ cysteine synthase: OAS-TL3 (100101899), 100806420.

## Malonate semialdehyde pathway, propanoyl-CoA => acetyl-CoA (module M00013, partly present)
(1) Propanoyl-CoA => Propenoyl-CoA. Propanoyl-CoA + Oxygen <=> Propenoyl-CoA + Hydrogen peroxide (R12356, EC 1.3.3.6). Catalysed by acyl-CoA oxidase: 100125585, 100777033, 100780811, 100784451, 100790627, 100799226, 100802115, 100810829, ACX1;1 (547625), ACX1;2 (547626).
(2) Propenoyl-CoA => 3-Hydroxypropionyl-CoA. Reaction R03045. No gene is listed for this step.
(3) 3-Hydroxypropionyl-CoA => 3-Hydroxypropanoate. 3-Hydroxypropanoate + CoA <=> 3-Hydroxypropionyl-CoA + H2O (R03158, EC 3.1.2.4). Catalysed by 3-hydroxyisobutyryl-CoA hydrolase: 100170729, 100790810, 100801676, 100808892, 100811222, 100811550, 100813160, 100815230, 100818188.
(4) 3-Hydroxypropanoate => 3-Oxopropanoate. 3-Hydroxypropanoate + NAD+ <=> 3-Oxopropanoate + NADH + H+ (R01608, EC 1.1.1.59). Catalysed by 3-hydroxyisobutyrate/3-hydroxypropionate dehydrogenase: 100798272, 100814043.
(5) 3-Oxopropanoate => Acetyl-CoA. 3-Oxopropanoate + CoA + NAD+ <=> Acetyl-CoA + CO2 + NADH + H+ (R00705, EC 1.2.1.18, 1.2.1.27). Catalysed by malonate-semialdehyde dehydrogenase (acetylating) / methylmalonate-semialdehyde dehydrogenase: ALDH6B3 (100783569), ALDH6B1 (100791508), 100796803, ALDH6B2 (100811544). Alternatively: 3-Oxopropanoate + CoA + NADP+ <=> Acetyl-CoA + CO2 + NADPH + H+ (R00706, EC 1.2.1.18). Catalysed by malonate-semialdehyde dehydrogenase (acetylating) / methylmalonate-semialdehyde dehydrogenase: ALDH6B3, ALDH6B1, 100796803, ALDH6B2.

## Further reactions
Acetyl-CoA => Malonyl-CoA. ATP + Acetyl-CoA + HCO3- <=> ADP + Orthophosphate + Malonyl-CoA (R00742, EC 6.4.1.2). Catalysed by acetyl-CoA carboxylase, biotin carboxylase subunit: ACCC-2 (547498), ACCC-3 (547995); acetyl-CoA carboxylase carboxyl transferase subunit alpha: ACCA-3 (100037449), ACCA-2 (100037462), ACCA-1 (547859); acetyl-CoA carboxylase carboxyl transferase subunit beta: accD (3989306); acetyl-CoA carboxylase biotin carboxyl carrier protein: 100777962, 100778244, 100807065, ACCB-2 (547599), ACCB-1 (548072).
Succinate semialdehyde <=> 4-Hydroxybutanoic acid. 4-Hydroxybutanoic acid + NADP+ <=> Succinate semialdehyde + H+ + NADPH (R09281, EC 1.1.1.-). Catalysed by glyoxylate/succinic semialdehyde reductase: 100781928, 100802847, 100817216.
Acetoacetyl-CoA <=> Acetyl-CoA. 2 Acetyl-CoA <=> CoA + Acetoacetyl-CoA (R00238, EC 2.3.1.9). Catalysed by acetyl-CoA C-acetyltransferase: 100500596, 100776777, 100780213, 100804647.
Acetate => Acetyl-CoA. ATP + Acetate + CoA <=> AMP + Diphosphate + Acetyl-CoA (R00235, EC 6.2.1.1). Catalysed by acetyl-CoA synthetase: 100789257, 100808939; acetate/butyrate---CoA ligase: 100777882, 100808187, 100811706.
Formate + Tetrahydrofolate => 10-Formyltetrahydrofolate. Tetrahydrofolate + Formate + ATP <=> ADP + Orthophosphate + 10-Formyltetrahydrofolate (R00943, EC 6.3.4.3). Catalysed by formate--tetrahydrofolate ligase: 100777027, 100782213, 100806844.
10-Formyltetrahydrofolate => 5,10-Methenyltetrahydrofolate. 5,10-Methenyltetrahydrofolate + H2O <=> 10-Formyltetrahydrofolate + H+ (R01655, EC 3.5.4.9). Catalysed by methylenetetrahydrofolate dehydrogenase (NADP+) / methenyltetrahydrofolate cyclohydrolase: 100783652, 100791604, 100797215, 100819231.
5,10-Methenyltetrahydrofolate => 5,10-Methylenetetrahydrofolate. 5,10-Methylenetetrahydrofolate + NADP+ <=> 5,10-Methenyltetrahydrofolate + NADPH (R01220, EC 1.5.1.5). Catalysed by methylenetetrahydrofolate dehydrogenase (NADP+) / methenyltetrahydrofolate cyclohydrolase: 100783652, 100791604, 100797215, 100819231.
5,10-Methylenetetrahydrofolate => 5-Methyltetrahydrofolate. 5-Methyltetrahydrofolate + NAD+ <=> 5,10-Methylenetetrahydrofolate + NADH + H+ (R07168, EC 1.5.1.54). Catalysed by methylenetetrahydrofolate reductase (NADH): 100782073, 100797489.
Oxaloacetate => Phosphoenolpyruvate. ATP + Oxaloacetate <=> ADP + Phosphoenolpyruvate + CO2 (R00341, EC 4.1.1.49). Catalysed by phosphoenolpyruvate carboxykinase (ATP): 100777147, 100777507, 100781710, 100786257, 100789390, 100791015, 106794362.
D-Ribose 5-phosphate <=> 5-Phospho-alpha-D-ribose 1-diphosphate. ATP + D-Ribose 5-phosphate <=> AMP + 5-Phospho-alpha-D-ribose 1-diphosphate (R01049, EC 2.7.6.1). Catalysed by ribose-phosphate pyrophosphokinase: 100789585, 100794730, 100807743, 100816430.
2-Oxoglutarate <=> L-Glutamate. L-Glutamate + NADP+ + H2O <=> 2-Oxoglutarate + Ammonia + NADPH + H+ (R00248, EC 1.4.1.3). Catalysed by glutamate dehydrogenase (NAD(P)+): 100777869, 100789509, 100793231, 100801250, 100801991, GDH1 (547687), GDH2 (547688).
Pyruvate => Acetyl-CoA. Pyruvate + CoA + NAD+ <=> Acetyl-CoA + CO2 + NADH + H+ (R00209, EC 1.2.1.104). Catalysed by pyruvate dehydrogenase E1 component subunit alpha: 100778279, 100781250, 100793091, 100802573, 100811207, 100813933, 100816737, 113000432; pyruvate dehydrogenase E1 component subunit beta: 100777306, 100780826, 100787512, 100798407, 100805001, 100811513, 100817577; dihydrolipoyl dehydrogenase: 100776304, 100782004, 100788043, 100803176, 100809578, 547523; pyruvate dehydrogenase E2 component (dihydrolipoyllysine-residue acetyltransferase): 100778218, 100780758, 100786455, 100799926, 100800280, 100804938, 100810836, 100813087.
Butanoyl-CoA => Crotonoyl-CoA. Butanoyl-CoA + FAD <=> FADH2 + Crotonoyl-CoA (R01175, EC 1.3.3.6). Catalysed by acyl-CoA oxidase: 100125585, 100777033, 100780811, 100784451, 100790627, 100799226, 100802115, 100810829, ACX1;1, ACX1;2.
(S)-3-Hydroxybutanoyl-CoA <=> Acetoacetyl-CoA. (S)-3-Hydroxybutanoyl-CoA + NADP+ <=> Acetoacetyl-CoA + NADPH + H+ (R01976, EC 1.1.1.157). Catalysed by 3-hydroxybutyryl-CoA dehydrogenase: 100170753.
D-Glyceraldehyde 3-phosphate => 3-Phospho-D-glycerate. D-Glyceraldehyde 3-phosphate + NADP+ + H2O <=> 3-Phospho-D-glycerate + NADPH + H+ (R01058, EC 1.2.1.9). Catalysed by glyceraldehyde-3-phosphate dehydrogenase (NADP+): ALDH11A1 (100780041), ALDH11A2 (100789100), ALDH11A3 (100789108).
2-Oxoglutarate => Succinyl-CoA. 2-Oxoglutarate + CoA + NAD+ <=> Succinyl-CoA + CO2 + NADH + H+ (R08549, EC 1.2.1.105). Catalysed by 2-oxoglutarate dehydrogenase E1 component: 100781680, 100786978, 100816277; dihydrolipoyl dehydrogenase: 100776304, 100782004, 100788043, 100803176, 100809578, 547523; 2-oxoglutarate dehydrogenase E2 component (dihydrolipoamide succinyltransferase): 100799149, 100813488.
alpha-D-Glucose 6-phosphate <=> beta-D-Fructose 6-phosphate (R02740, EC 5.3.1.9). Catalysed by glucose-6-phosphate isomerase: 100791285, 100791496, 100798134, 100807719, 100809452, 100814915, 100818441.
L-Serine => Ammonia + Pyruvate. L-Serine <=> Pyruvate + Ammonia (R00220, EC 4.3.1.19). Catalysed by threonine dehydratase: 100777200, 100802802.
Formate => CO2. Formate + NAD+ <=> H+ + CO2 + NADH (R00519, EC 1.17.1.9). Catalysed by formate dehydrogenase: 100794313, 100796009, 100797606.
D-Gluconic acid => 6-Phospho-D-gluconate. ATP + D-Gluconic acid <=> ADP + 6-Phospho-D-gluconate (R01737, EC 2.7.1.12). Catalysed by gluconokinase: 100775407, 100820082.
Formaldehyde => Formate. S-Formylglutathione + H2O <=> Formate + Glutathione (R00527, EC 3.1.2.12). Catalysed by S-formylglutathione hydrolase: 100786814, 100796669.
Formaldehyde => Formate. S-(Hydroxymethyl)glutathione + NAD+ <=> S-Formylglutathione + NADH + H+ (R06983, EC 1.1.1.284). Catalysed by S-(hydroxymethyl)glutathione dehydrogenase / alcohol dehydrogenase: 100499743, 100500200, 100500201, 100788053, 100788587, 100793008, 100798341, 100801886, 100806887, 100816775, 100817521.
Formamide => Formate + Ammonia. Formamide + H2O <=> Formate + Ammonia (R00524, EC 3.5.1.49). Catalysed by formamidase: 100527923.

## Modules complete in this genome
Serine biosynthesis, glycerate-3P => serine (M00020)
Cysteine biosynthesis, serine => cysteine (M00021)
Citrate cycle, first carbon oxidation, oxaloacetate => 2-oxoglutarate (M00010)
Citrate cycle, second carbon oxidation, 2-oxoglutarate => oxaloacetate (M00011)
Glyoxylate cycle (M00012)
Glycolysis, core module involving three-carbon compounds (M00002)
Pentose phosphate pathway (Pentose phosphate cycle) (M00004)
PRPP biosynthesis, ribose-5P => PRPP (M00005)
Pentose phosphate pathway, oxidative phase, glucose-6P => ribulose-5P (M00006)
Glycolysis (Embden-Meyerhof pathway), glucose => pyruvate (M00001)
Pentose phosphate pathway, non-oxidative phase, fructose-6P => ribose-5P (M00007)
Citrate cycle (TCA cycle, Krebs cycle) (M00009)
C4-dicarboxylic acid cycle, phosphoenolpyruvate carboxykinase type (M00170)
C4-dicarboxylic acid cycle, NAD - malic enzyme type (M00171)
C4-dicarboxylic acid cycle, NADP - malic enzyme type (M00172)
Glycine cleavage system (M00621)
Photorespiration (M00532)
CAM (Crassulacean acid metabolism), dark (M00168)
Pyruvate oxidation, pyruvate => acetyl-CoA (M00307)
Reductive pentose phosphate cycle (Calvin cycle) (M00165)
CAM (Crassulacean acid metabolism), light (M00169)
